EMBL GEMs Pediococcus acidilactici ZPA017: Vitamins and Cofactor Biosynthesis
Organism: Pediococcus acidilactici ZPA017
5 reactions and 2 genes.
The model file names no subsystems; reactions are grouped by the subsystem or pathway that their identifiers have in BiGG, VMH, KEGG or MetaCyc, so a group may be only a fragment of its pathway.

- 4-Amino-5-hydroxymethyl-2-methylpyrimidine + CTP -> 4-Amino-2-methyl-5-phosphomethylpyrimidine + CDP + H+ in the cytosol. Hydroxymethylpyrimidine kinase (CTP), encoded by WP_081335351.1.
- 4-Amino-5-hydroxymethyl-2-methylpyrimidine + UTP -> 4-Amino-2-methyl-5-phosphomethylpyrimidine + H+ + UDP in the cytosol. Hydroxymethylpyrimidine kinase (UTP), encoded by WP_081335351.1.
- 4-Amino-5-hydroxymethyl-2-methylpyrimidine + GTP -> 4-Amino-2-methyl-5-phosphomethylpyrimidine + GDP + H+ in the cytosol. Hydroxymethylpyrimidine kinase (GTP), encoded by WP_081335351.1.
- FADH2 + H+ + 5,10-Methylenetetrahydrofolate -> 5-Methyltetrahydrofolate + FAD in the cytosol. 5,10-methylenetetrahydrofolate reductase (FADH2) (EC 1.7.99.5), no gene assigned.
- D-4'-Phosphopantothenate + CTP + L-Cysteine -> N-((R)-4-Phosphopantothenoyl)-L-cysteine + CDP + H+ + Phosphate in the cytosol. Phosphopantothenate-cysteine ligase (EC 6.3.2.5), encoded by coaBC.